A KEGG organism pathway
Organism: Bradyrhizobium genosp. L (Prokaryotes > Bacteria > Alphaproteobacteria > Bradyrhizobium) (part 9 of 9)
Genes are placed on KEGG's reference pathway by orthology. The organism may not use every step.

## Further reactions
- (R)-S-Lactoylglutathione <=> Methylglyoxal. (R)-S-Lactoylglutathione <=> Glutathione + Methylglyoxal (R02530, EC 4.4.1.5). Catalysed by lactoylglutathione lyase: IC762_06635, IC762_17250.
- beta-D-Fructose 6-phosphate <=> alpha-D-Glucose 6-phosphate. alpha-D-Glucose 6-phosphate <=> beta-D-Fructose 6-phosphate (R02740, EC 5.3.1.9). Catalysed by transaldolase / glucose-6-phosphate isomerase: IC762_27525.
- 2-Deoxy-D-ribose 5-phosphate <=> D-Glyceraldehyde 3-phosphate. 2-Deoxy-D-ribose 5-phosphate <=> D-Glyceraldehyde 3-phosphate + Acetaldehyde (R01066, EC 4.1.2.4). Catalysed by deoxyribose-phosphate aldolase: deoC (IC762_25960).
- 2-Deoxy-D-ribose 5-phosphate <=> Deoxyribose. 2-Deoxy-D-ribose 5-phosphate + ADP <=> Deoxyribose + ATP (R02750, EC 2.7.1.15). Catalysed by ribokinase: IC762_10705, rbsK.
- 3-Oxoacyl-[acyl-carrier protein] <=> (3R)-3-Hydroxyacyl-[acyl-carrier protein]. (3R)-3-Hydroxyacyl-[acyl-carrier protein] + NADP+ <=> 3-Oxoacyl-[acyl-carrier protein] + NADPH + H+ (R02767, EC 1.1.1.100). Catalysed by 3-oxoacyl-[acyl-carrier protein] reductase: IC762_05080, IC762_09955, IC762_10080, IC762_14155, IC762_14635, fabG, IC762_22690, IC762_30570, IC762_31385, IC762_31865, IC762_31870.
- (3R)-3-Hydroxyacyl-[acyl-carrier protein] <=> trans-2,3-Dehydroacyl-[acyl-carrier protein]. (3R)-3-Hydroxyacyl-[acyl-carrier protein] <=> trans-2,3-Dehydroacyl-[acyl-carrier protein] + H2O (R10208, EC 4.2.1.59). Catalysed by 3-hydroxyacyl-[acyl-carrier protein] dehydratase / trans-2-decenoyl-[acyl-carrier protein] isomerase: fabA; 3-hydroxyacyl-[acyl-carrier-protein] dehydratase: IC762_14810, fabZ.
- UDP-N-acetylmuramoyl-L-alanine <=> UDP-N-acetylmuramoyl-L-alanyl-D-glutamate. ATP + UDP-N-acetylmuramoyl-L-alanine + D-Glutamate <=> ADP + Orthophosphate + UDP-N-acetylmuramoyl-L-alanyl-D-glutamate (R02783, EC 6.3.2.9). Catalysed by UDP-N-acetylmuramoylalanine--D-glutamate ligase: IC762_26765.
- UDP-N-acetylmuramoyl-L-alanyl-gamma-D-glutamyl-L-lysine <=> UDPMurNAc(oyl-L-Ala-D-gamma-Glu-L-Lys-D-Ala-D-Ala). ATP + UDP-N-acetylmuramoyl-L-alanyl-gamma-D-glutamyl-L-lysine + D-Alanyl-D-alanine <=> ADP + Orthophosphate + UDPMurNAc(oyl-L-Ala-D-gamma-Glu-L-Lys-D-Ala-D-Ala) (R04573, EC 6.3.2.10). Catalysed by UDP-N-acetylmuramoyl-tripeptide--D-alanyl-D-alanine ligase: IC762_26775.
- UDPMurNAc(oyl-L-Ala-D-gamma-Glu-L-Lys-D-Ala-D-Ala) <=> MurAc(oyl-L-Ala-D-gamma-Glu-L-Lys-D-Ala-D-Ala)-diphospho-undecaprenol. UDPMurNAc(oyl-L-Ala-D-gamma-Glu-L-Lys-D-Ala-D-Ala) + di-trans,poly-cis-Undecaprenyl phosphate <=> UMP + MurAc(oyl-L-Ala-D-gamma-Glu-L-Lys-D-Ala-D-Ala)-diphospho-undecaprenol (R05629, EC 2.7.8.13). Catalysed by phospho-N-acetylmuramoyl-pentapeptide-transferase: IC762_26770.
- MurAc(oyl-L-Ala-D-gamma-Glu-L-Lys-D-Ala-D-Ala)-diphospho-undecaprenol <=> Undecaprenyl-diphospho-N-acetylmuramoyl-(N-acetylglucosamine)-L-alanyl-gamma-D-glutamyl-L-lysyl-D-alanyl-D-alanine. MurAc(oyl-L-Ala-D-gamma-Glu-L-Lys-D-Ala-D-Ala)-diphospho-undecaprenol + UDP-N-acetyl-alpha-D-glucosamine <=> Undecaprenyl-diphospho-N-acetylmuramoyl-(N-acetylglucosamine)-L-alanyl-gamma-D-glutamyl-L-lysyl-D-alanyl-D-alanine + UDP (R05662, EC 2.4.1.227). Catalysed by UDP-N-acetylglucosamine--N-acetylmuramyl-(pentapeptide) pyrophosphoryl-undecaprenol N-acetylglucosamine transferase: murG.
- XTP <=> Xanthosine 5'-phosphate. XTP + H2O <=> Xanthosine 5'-phosphate + Diphosphate (R02720, EC 3.6.1.66). Catalysed by XTP/dITP diphosphohydrolase: rdgB.
- 5-Hydroxyindoleacetaldehyde <=> Serotonin. Serotonin + H2O + Oxygen <=> 5-Hydroxyindoleacetaldehyde + Ammonia + Hydrogen peroxide (R02908, EC 1.4.3.4). Catalysed by monoamine oxidase: IC762_01455, IC762_09260.
- Pantetheine <=> Pantetheine 4'-phosphate. ATP + Pantetheine <=> ADP + Pantetheine 4'-phosphate (R02971, EC 2.7.1.33). Catalysed by type I pantothenate kinase: IC762_00880.
- Vinylacetyl-CoA <=> Crotonoyl-CoA (R03031, EC 5.3.3.3). Catalysed by 4-hydroxybutyryl-CoA dehydratase / vinylacetyl-CoA-Delta-isomerase: IC762_28270.
- UDP-N-acetylmuramoyl-L-alanine <=> UDP-N-acetylmuramate. ATP + UDP-N-acetylmuramate + L-Alanine <=> ADP + Orthophosphate + UDP-N-acetylmuramoyl-L-alanine (R03193, EC 6.3.2.8). Catalysed by UDP-N-acetylmuramate--alanine ligase: IC762_26745.
- 4-Trimethylammoniobutanal <=> 4-Trimethylammoniobutanoate. 4-Trimethylammoniobutanal + NAD+ + H2O <=> 4-Trimethylammoniobutanoate + NADH + H+ (R03283, EC 1.2.1.3). Catalysed by aldehyde dehydrogenase (NAD+): IC762_05995, IC762_10590, IC762_10650, IC762_20470, IC762_25955.
- 3-Hydroxyphenylacetate <=> 3,4-Dihydroxyphenylacetate. 3-Hydroxyphenylacetate + Oxygen + NADH + H+ <=> 3,4-Dihydroxyphenylacetate + NAD+ + H2O (R03299, EC 1.14.14.9). Catalysed by 4-hydroxyphenylacetate 3-monooxygenase: IC762_14365, IC762_29510.
- 2-Carboxy-2,5-dihydro-5-oxofuran-2-acetate <=> 3-Carboxy-cis,cis-muconate (R03307, EC 5.5.1.2). Catalysed by 3-carboxy-cis,cis-muconate cycloisomerase: IC762_23320, pcaB (IC762_33385).
- 3-Carboxy-cis,cis-muconate <=> 3,4-Dihydroxybenzoate. 3,4-Dihydroxybenzoate + Oxygen <=> 3-Carboxy-cis,cis-muconate (R01631, EC 1.13.11.3). Catalysed by protocatechuate 3,4-dioxygenase, alpha subunit: pcaG (IC762_02845); protocatechuate 3,4-dioxygenase, beta subunit: pcaH (IC762_02840).
- (R)-3-(4-Hydroxyphenyl)lactate <=> 3-(4-Hydroxyphenyl)pyruvate. (R)-3-(4-Hydroxyphenyl)lactate + NAD+ <=> 3-(4-Hydroxyphenyl)pyruvate + NADH + H+ (R03337, EC 1.1.1.237). Catalysed by hydroxycarboxylate dehydrogenase B: IC762_11620.
- (R)-3-(4-Hydroxyphenyl)lactate <=> 3-(4-Hydroxyphenyl)pyruvate. (R)-3-(4-Hydroxyphenyl)lactate + NADP+ <=> 3-(4-Hydroxyphenyl)pyruvate + NADPH + H+ (R03339, EC 1.1.1.237). Catalysed by hydroxycarboxylate dehydrogenase B: IC762_11620.
- 2-Carboxy-2,5-dihydro-5-oxofuran-2-acetate <=> 2-Oxo-2,3-dihydrofuran-5-acetate. 2-Carboxy-2,5-dihydro-5-oxofuran-2-acetate <=> 2-Oxo-2,3-dihydrofuran-5-acetate + CO2 (R03470, EC 4.1.1.44). Catalysed by 4-carboxymuconolactone decarboxylase: IC762_02630, IC762_15445, IC762_21760, IC762_23340, IC762_31625, IC762_33390, IC762_34450, IC762_34505.
- 2',3'-Cyclic AMP <=> 3'-AMP. 2',3'-Cyclic AMP + H2O <=> 3'-AMP (R03537, EC 3.1.4.16). Catalysed by 2',3'-cyclic-nucleotide 2'-phosphodiesterase: IC762_05225.
- 3'-AMP <=> Adenosine. 3'-AMP + H2O <=> Adenosine + Orthophosphate (R01562, EC 3.1.3.6). Catalysed by 5'/3'-nucleotidase: surE.
- 2',3'-Cyclic UMP <=> 3'-UMP. 2',3'-Cyclic UMP + H2O <=> 3'-UMP (R03538, EC 3.1.4.16). Catalysed by 2',3'-cyclic-nucleotide 2'-phosphodiesterase: IC762_05225.
- 3'-UMP <=> Uridine. 3'-UMP + H2O <=> Uridine + Orthophosphate (R01877, EC 3.1.3.6). Catalysed by 5'/3'-nucleotidase: surE.
- Cyanate <=> Carbamate. Cyanate + H+ + HCO3- <=> CO2 + Carbamate (R03546, EC 4.2.1.104). Catalysed by cyanate lyase: cynS (IC762_23730).
- Carbamate <=> Carbamoyl phosphate. ATP + Carbamate <=> ADP + Carbamoyl phosphate (R01395, EC 6.3.5.5). Catalysed by carbamoyl-phosphate synthase large subunit: carB; carbamoyl-phosphate synthase small subunit: carA.
- L-Selenocysteine <=> L-Alanine + Hydrogen selenide. L-Selenocysteine + Reduced acceptor <=> Hydrogen selenide + L-Alanine + Acceptor (R03599, EC 4.4.1.16). Catalysed by cysteine desulfurase / selenocysteine lyase: IC762_16985.
- 5,6-Dihydroxyindole <=> Indole-5,6-quinone. 2 5,6-Dihydroxyindole + Oxygen <=> 2 Indole-5,6-quinone + 2 H2O (R04884, EC 1.14.18.1). Catalysed by tyrosinase: IC762_09240.
- Aminoacetone <=> Methylglyoxal. Aminoacetone + H2O + Oxygen <=> Methylglyoxal + Ammonia + Hydrogen peroxide (R02529, EC 1.4.3.4). Catalysed by monoamine oxidase: IC762_01455, IC762_09260.
- Phylloquinone <=> Phylloquinol. Phylloquinone + NADH + H+ <=> Phylloquinol + NAD+ (R03816, EC 1.6.5.2). Catalysed by NAD(P)H dehydrogenase (quinone): wrbA.
- Glutaminyl-tRNA <=> L-Glutamyl-tRNA(Gln). Glutaminyl-tRNA + L-Glutamate + Orthophosphate + ADP <=> L-Glutamyl-tRNA(Gln) + L-Glutamine + ATP + H2O (R03905, EC 6.3.5.7). Catalysed by aspartyl-tRNA(Asn)/glutamyl-tRNA(Gln) amidotransferase subunit A: IC762_07630, IC762_11540, gatA (IC762_20800), IC762_23035, IC762_29470, IC762_33235; aspartyl-tRNA(Asn)/glutamyl-tRNA(Gln) amidotransferase subunit B: gatB (IC762_20785); aspartyl-tRNA(Asn)/glutamyl-tRNA(Gln) amidotransferase subunit C: gatC (IC762_20810).
- 2',3'-Cyclic CMP <=> 3'-CMP. 2',3'-Cyclic CMP + H2O <=> 3'-CMP (R03929, EC 3.1.4.16). Catalysed by 2',3'-cyclic-nucleotide 2'-phosphodiesterase: IC762_05225.
- 3'-CMP <=> Cytidine. 3'-CMP + H2O <=> Cytidine + Orthophosphate (R02370, EC 3.1.3.6). Catalysed by 5'/3'-nucleotidase: surE.
- Chloranil <=> Tetrachlorohydroquinone. Tetrachlorohydroquinone + NAD+ <=> Chloranil + NADH + H+ (R11585, EC 1.1.1.404). Catalysed by tetrachlorobenzoquinone reductase: IC762_13675.
- 3-Hydroxyisovaleryl-CoA <=> 3-Methylcrotonyl-CoA. 3-Hydroxyisovaleryl-CoA <=> 3-Methylcrotonyl-CoA + H2O (R04137, EC 4.2.1.17). Catalysed by enoyl-CoA hydratase: IC762_11890; 3-hydroxyacyl-CoA dehydrogenase / enoyl-CoA hydratase / 3-hydroxybutyryl-CoA epimerase: IC762_08375, IC762_14280, IC762_33535.
- (2S,3S)-3-Hydroxy-2-methylbutanoyl-CoA <=> 2-Methylacetoacetyl-CoA. (2S,3S)-3-Hydroxy-2-methylbutanoyl-CoA + NAD+ <=> 2-Methylacetoacetyl-CoA + NADH + H+ (R04203, EC 1.1.1.35). Catalysed by 3-hydroxyacyl-CoA dehydrogenase / enoyl-CoA hydratase / 3-hydroxybutyryl-CoA epimerase: IC762_08375, IC762_14280, IC762_33535.
- (2S,3S)-3-Hydroxy-2-methylbutanoyl-CoA <=> 2-Methylbut-2-enoyl-CoA. (2S,3S)-3-Hydroxy-2-methylbutanoyl-CoA <=> 2-Methylbut-2-enoyl-CoA + H2O (R04204, EC 4.2.1.17). Catalysed by enoyl-CoA hydratase: IC762_11890; 3-hydroxyacyl-CoA dehydrogenase / enoyl-CoA hydratase / 3-hydroxybutyryl-CoA epimerase: IC762_08375, IC762_14280, IC762_33535.
- 2-Methylbut-2-enoyl-CoA <=> (S)-2-Methylbutanoyl-CoA. (S)-2-Methylbutanoyl-CoA + Acceptor <=> 2-Methylbut-2-enoyl-CoA + Reduced acceptor (R03172, EC 1.3.8.7). Catalysed by acyl-CoA dehydrogenase: IC762_03525, IC762_06580, IC762_11415, IC762_11450, IC762_14255, IC762_14640, IC762_15145, IC762_16340, IC762_18395, IC762_22165, IC762_28230, IC762_28415, IC762_34765.
- O-1-Alk-1-enyl-2-acyl-sn-glycero-3-phosphoethanolamine <=> 1-Alkenyl-2-acylglycerol. O-1-Alk-1-enyl-2-acyl-sn-glycero-3-phosphoethanolamine + H2O <=> 1-Alkenyl-2-acylglycerol + Ethanolamine phosphate (R07381, EC 3.1.4.3). Catalysed by phospholipase C: IC762_21305.
- 4-Carboxy-4-hydroxy-2-oxoadipate <=> (1E)-4-Oxobut-1-ene-1,2,4-tricarboxylate. 4-Carboxy-4-hydroxy-2-oxoadipate <=> (1E)-4-Oxobut-1-ene-1,2,4-tricarboxylate + H2O (R04478, EC 4.2.1.83). Catalysed by 4-oxalmesaconate hydratase: IC762_07875.
- 3-(3-Hydroxyphenyl)propanoic acid <=> 3-(2,3-Dihydroxyphenyl)propanoate. 3-(3-Hydroxyphenyl)propanoic acid + Oxygen + NADH + H+ <=> 3-(2,3-Dihydroxyphenyl)propanoate + H2O + NAD+ (R06786, EC 1.14.13.127). Catalysed by 3-(3-hydroxy-phenyl)propionate hydroxylase: IC762_02475, IC762_08210.
- Phenylpropanoate <=> cis-3-(Carboxy-ethyl)-3,5-cyclo-hexadiene-1,2-diol. Phenylpropanoate + Oxygen + NADH + H+ <=> cis-3-(Carboxy-ethyl)-3,5-cyclo-hexadiene-1,2-diol + NAD+ (R06782, EC 1.14.12.19). Catalysed by 3-phenylpropionate/trans-cinnamate dioxygenase ferredoxin reductase component: IC762_10700.
- 5-Hydroxyindoleacetaldehyde <=> 5-Hydroxyindoleacetate. 5-Hydroxyindoleacetaldehyde + NAD+ + H2O <=> 5-Hydroxyindoleacetate + H+ + NADH (R04903, EC 1.2.1.3). Catalysed by aldehyde dehydrogenase (NAD+): IC762_05995, IC762_10590, IC762_10650, IC762_20470, IC762_25955.
- 5-Hydroxykynurenamine <=> 4,6-Dihydroxyquinoline. 5-Hydroxykynurenamine + H2O + Oxygen <=> 4,6-Dihydroxyquinoline + Ammonia + Hydrogen peroxide + H2O (R04908, EC 1.4.3.4). Catalysed by monoamine oxidase: IC762_01455, IC762_09260.
- L-Selenocystathionine <=> Selenohomocysteine. L-Selenocystathionine + H2O <=> Selenohomocysteine + Ammonia + Pyruvate (R04941, EC 4.4.1.13). Catalysed by cysteine-S-conjugate beta-lyase: metC.
- Selenohomocysteine <=> L-Selenomethionine. Selenohomocysteine + 5-Methyltetrahydropteroyltri-L-glutamate <=> L-Selenomethionine + Tetrahydropteroyltri-L-glutamate (R09365, EC 2.1.1.13, 2.1.1.14). Catalysed by 5-methyltetrahydrofolate--homocysteine methyltransferase: metH; 5-methyltetrahydropteroyltriglutamate--homocysteine methyltransferase: IC762_23070.
- L-Selenomethionine <=> Methaneselenol. L-Selenomethionine + H2O <=> Methaneselenol + Ammonia + 2-Oxobutanoate (R04770, EC 4.4.1.11). Catalysed by methionine-gamma-lyase: IC762_16455.
- L-Selenomethionine <=> Selenomethionyl-tRNA(Met). ATP + L-Selenomethionine + tRNA(Met) <=> AMP + Diphosphate + Selenomethionyl-tRNA(Met) (R04773, EC 6.1.1.10). Catalysed by methionyl-tRNA synthetase: IC762_18445, IC762_31820.
- 2',3'-Cyclic GMP <=> Guanosine 3'-phosphate. 2',3'-Cyclic GMP + H2O <=> Guanosine 3'-phosphate (R05135, EC 3.1.4.16). Catalysed by 2',3'-cyclic-nucleotide 2'-phosphodiesterase: IC762_05225.
- Guanosine 3'-phosphate <=> Guanosine. Guanosine 3'-phosphate + H2O <=> Guanosine + Orthophosphate (R02148, EC 3.1.3.6). Catalysed by 5'/3'-nucleotidase: surE.
- Ethanol <=> Acetaldehyde. Ethanol + 2 Ferricytochrome c <=> 2 Ferrocytochrome c + Acetaldehyde + 2 H+ (R05198, EC 1.1.2.8). Catalysed by alcohol dehydrogenase (cytochrome c): IC762_22205, IC762_25825.
- trans-3-Chloroacrylic acid <=> trans-3-Chloroallyl aldehyde. trans-3-Chloroallyl aldehyde + H2O <=> trans-3-Chloroacrylic acid + 2 H+ (R05237, EC 1.2.1.3). Catalysed by aldehyde dehydrogenase (NAD+): IC762_05995, IC762_10590, IC762_10650, IC762_20470, IC762_25955.
- trans-3-Chloroallyl aldehyde <=> trans-3-Chloro-2-propene-1-ol. trans-3-Chloro-2-propene-1-ol + NAD+ <=> trans-3-Chloroallyl aldehyde + NADH + H+ (R05233, EC 1.1.1.1). Catalysed by alcohol dehydrogenase: IC762_01760, IC762_10465; S-(hydroxymethyl)glutathione dehydrogenase / alcohol dehydrogenase: IC762_25685, IC762_33140; alcohol dehydrogenase, propanol-preferring: IC762_15965.
- trans-3-Chloro-2-propene-1-ol <=> trans-1,3-Dichloropropene. trans-1,3-Dichloropropene + H2O <=> trans-3-Chloro-2-propene-1-ol + Hydrochloric acid (R05367, EC 3.8.1.5). Catalysed by haloalkane dehalogenase: IC762_07260.
- cis-3-Chloroacrylic acid <=> cis-3-Chloroallyl aldehyde. cis-3-Chloroallyl aldehyde + H2O <=> cis-3-Chloroacrylic acid + 2 H+ (R05238, EC 1.2.1.3). Catalysed by aldehyde dehydrogenase (NAD+): IC762_05995, IC762_10590, IC762_10650, IC762_20470, IC762_25955.
- cis-3-Chloroallyl aldehyde <=> cis-3-Chloro-2-propene-1-ol. cis-3-Chloro-2-propene-1-ol + NAD+ <=> cis-3-Chloroallyl aldehyde + NADH + H+ (R05234, EC 1.1.1.1). Catalysed by alcohol dehydrogenase: IC762_01760, IC762_10465; S-(hydroxymethyl)glutathione dehydrogenase / alcohol dehydrogenase: IC762_25685, IC762_33140; alcohol dehydrogenase, propanol-preferring: IC762_15965.
- cis-3-Chloro-2-propene-1-ol <=> cis-1,3-Dichloropropene. cis-1,3-Dichloropropene + H2O <=> cis-3-Chloro-2-propene-1-ol + Hydrochloric acid (R05368, EC 3.8.1.5). Catalysed by haloalkane dehalogenase: IC762_07260.
- Chloroacetic acid <=> Chloroacetaldehyde. Chloroacetaldehyde + NAD+ + H2O <=> Chloroacetic acid + NADH + H+ (R05286, EC 1.2.1.3). Catalysed by aldehyde dehydrogenase (NAD+): IC762_05995, IC762_10590, IC762_10650, IC762_20470, IC762_25955.
- Chloroacetaldehyde <=> 2-Chloroethanol. 2-Chloroethanol + 2 Ferricytochrome c <=> Chloroacetaldehyde + 2 Ferrocytochrome c + 2 H+ (R05285, EC 1.1.2.8). Catalysed by alcohol dehydrogenase (cytochrome c): IC762_22205, IC762_25825.
- 2-Chloroethanol <=> 1,2-Dichloroethane. 1,2-Dichloroethane + H2O <=> 2-Chloroethanol + Hydrochloric acid (R05284, EC 3.8.1.5). Catalysed by haloalkane dehalogenase: IC762_07260.
- Chloroacetic acid <=> Glycolate. Chloroacetic acid + H2O <=> Glycolate + Hydrochloric acid (R05287, EC 3.8.1.2, 3.8.1.3). Catalysed by 2-haloacid dehalogenase: IC762_03435, IC762_04215, IC762_06280, IC762_07325, IC762_09070, IC762_17125; haloacetate dehalogenase: IC762_06585.
- Adipyl-CoA <=> 5-Carboxy-2-pentenoyl-CoA. Adipyl-CoA + FAD <=> 5-Carboxy-2-pentenoyl-CoA + FADH2 (R06943, EC 1.3.99.-). Catalysed by acyl-CoA dehydrogenase: IC762_31310.
- 2-Chloromaleylacetate <=> 2-Maleylacetate. 2-Chloromaleylacetate + NADH <=> 2-Maleylacetate + NAD+ + Cl- (R05355, EC 1.3.1.32). Catalysed by maleylacetate reductase: IC762_28460, IC762_34695.
- cis-2-Chloro-4-carboxymethylenebut-2-en-1,4-olide <=> 2-Chloromaleylacetate. cis-2-Chloro-4-carboxymethylenebut-2-en-1,4-olide + H2O <=> 2-Chloromaleylacetate (R05511, EC 3.1.1.45). Catalysed by carboxymethylenebutenolidase: IC762_06860, IC762_08675, IC762_22900, IC762_35005, IC762_35120.
- 4-Chlorocatechol <=> 5-Chloro-2-hydroxymuconic semialdehyde. 4-Chlorocatechol + Oxygen <=> 5-Chloro-2-hydroxymuconic semialdehyde (R05406, EC 1.13.11.2). Catalysed by catechol 2,3-dioxygenase: IC762_34510.
- 1-Carboxybiuret <=> Urea-1,3-dicarboxylate. 1-Carboxybiuret + H2O <=> Urea-1,3-dicarboxylate + Ammonia (R12333, EC 3.5.1.131). Catalysed by 1-carboxybiuret hydrolase: IC762_32635.
- Biuret <=> Urea-1-carboxylate. Biuret + H2O <=> Urea-1-carboxylate + Ammonia (R05563, EC 3.5.1.84). Catalysed by biuret amidohydrolase: IC762_09980.
- D-Galactarate <=> 5-Dehydro-4-deoxy-D-glucarate. D-Galactarate <=> 5-Dehydro-4-deoxy-D-glucarate + H2O (R05608, EC 4.2.1.42). Catalysed by galactarate dehydratase: garD (IC762_07985).
- Cobalt-precorrin 3 <=> Cobalt-precorrin 4. Cobalt-precorrin 3 + S-Adenosyl-L-methionine <=> Cobalt-precorrin 4 + S-Adenosyl-L-homocysteine (R05809, EC 2.1.1.131). Catalysed by precorrin-3B C17-methyltransferase / cobalt-factor III methyltransferase: cobJ.
- L-Allothreonine <=> Glycine. L-Allothreonine <=> Glycine + Acetaldehyde (R06171, EC 4.1.2.48). Catalysed by threonine aldolase: IC762_15645, IC762_23590.
- (R,R)-Tartaric acid <=> 2-Hydroxy-3-oxosuccinate. (R,R)-Tartaric acid + NAD+ <=> 2-Hydroxy-3-oxosuccinate + NADH + H+ (R06180, EC 1.1.1.93). Catalysed by tartrate dehydrogenase/decarboxylase / D-malate dehydrogenase: IC762_11305.
- 4'-Hydroxyacetophenone <=> 4-Hydroxyphenyl acetate. 4'-Hydroxyacetophenone + NADPH + H+ + Oxygen <=> 4-Hydroxyphenyl acetate + NADP+ + H2O (R06892, EC 1.14.13.84). Catalysed by 4-hydroxyacetophenone monooxygenase: IC762_25630.
- 4-Fluorocatechol <=> 3-Fluoro-cis,cis-muconate. 4-Fluorocatechol + Oxygen <=> 3-Fluoro-cis,cis-muconate (R08115, EC 1.13.11.1). Catalysed by catechol 1,2-dioxygenase: IC762_14350.
- 3-Fluoro-cis,cis-muconate <=> 4-Fluoromuconolactone (R08116, EC 5.5.1.1). Catalysed by muconate cycloisomerase: IC762_14345.
- 4-Fluoromuconolactone <=> 2-Maleylacetate. 4-Fluoromuconolactone + H2O <=> 2-Maleylacetate + Hydrofluoric acid (R08121, EC 3.1.1.45). Catalysed by carboxymethylenebutenolidase: IC762_06860, IC762_08675, IC762_22900, IC762_35005, IC762_35120.
- Linamarin <=> Acetone cyanohydrin. Linamarin + H2O <=> Acetone cyanohydrin + beta-D-Glucose (R10040, EC 3.2.1.21). Catalysed by beta-glucosidase: IC762_28455.
- Biotin sulfoxide <=> Biotin. Biotin sulfoxide + NADPH + H+ <=> Biotin + NADP+ + H2O (R10127, EC 1.-.-.-). Catalysed by biotin/methionine sulfoxide reductase: IC762_07405.
- 2-Dehydro-3-deoxy-L-fuconate <=> 2,4-Diketo-3-deoxy-L-fuconate. 2-Dehydro-3-deoxy-L-fuconate + NAD+ <=> 2,4-Diketo-3-deoxy-L-fuconate + NADH + H+ (R10690, EC 1.1.1.434). Catalysed by 2-dehydro-3-deoxy-L-fuconate 4-dehydrogenase: IC762_15075.
- Propane <=> Propan-2-ol. Propane + NADH + H+ + Oxygen <=> Propan-2-ol + NAD+ + H2O (R10702, EC 1.14.13.227). Catalysed by propane 2-monooxygenase large subunit: IC762_13930; propane 2-monooxygenase small subunit: IC762_13940; propane monooxygenase reductase component: IC762_13935; propane monooxygenase coupling protein: IC762_13945.
- Propan-2-ol <=> Acetone. Propan-2-ol + NAD+ <=> Acetone + NADH + H+ (R10703, EC 1.1.1.-). Catalysed by NAD+-dependent secondary alcohol dehydrogenase Adh1: IC762_13915.
- (S)-2-Aminobutanoate <=> 2-Oxobutanoate. (S)-2-Aminobutanoate + 2-Oxoglutarate <=> 2-Oxobutanoate + L-Glutamate (R10991, EC 2.6.1.42). Catalysed by branched-chain amino acid aminotransferase: IC762_06780.
- (S)-2-Aminobutanoate <=> gamma-L-Glutamyl-L-2-aminobutyrate. ATP + L-Glutamate + (S)-2-Aminobutanoate <=> ADP + Orthophosphate + gamma-L-Glutamyl-L-2-aminobutyrate (R10993, EC 6.3.2.2). Catalysed by glutamate---cysteine ligase: IC762_33520.
- gamma-L-Glutamyl-L-2-aminobutyrate <=> Ophthalmate. ATP + gamma-L-Glutamyl-L-2-aminobutyrate + Glycine <=> ADP + Orthophosphate + Ophthalmate (R10994, EC 6.3.2.3). Catalysed by glutathione synthase: gshB.
- H. pylori KDO2-lipid IVA <=> Stearoyl-KDO2-lipid IVA. Octadecanoyl-[acyl-carrier protein] + H. pylori KDO2-lipid IVA <=> Stearoyl-KDO2-lipid IVA + Acyl-carrier protein (R12193, EC 2.3.1.-). Catalysed by Kdo2-lipid IVA lauroyltransferase/acyltransferase: IC762_14795.
- Acyl-[acyl-carrier protein] <=> Acyl phosphate. Acyl-[acyl-carrier protein] + Orthophosphate <=> Acyl phosphate + Acyl-carrier protein (R12240, EC 2.3.1.274). Catalysed by phosphate acyltransferase: plsX (IC762_20425).
- Daidzin <=> Daidzein. Daidzin + H2O <=> Daidzein + beta-D-Glucose (R13051, EC 3.2.1.21). Catalysed by beta-glucosidase: IC762_28455.
- Acyl-[acyl-carrier protein] + Malonyl-[acyl-carrier protein] <=> 3-Oxoacyl-[acyl-carrier protein] + CO2 + Acyl-carrier protein (R02768, EC 2.3.1.179, 2.3.1.41). Catalysed by 3-oxoacyl-[acyl-carrier-protein] synthase I: fabB; 3-oxoacyl-[acyl-carrier-protein] synthase II: IC762_14800, IC762_14805, fabF.
- 1,3,4,6-Tetrachloro-1,4-cyclohexadiene + H2O <=> 2,4,5-Trichloro-2,5-cyclohexadiene-1-ol + Hydrochloric acid (R05369, EC 3.8.1.5). Catalysed by haloalkane dehalogenase: IC762_07260.
- 2,4,5-Trichloro-2,5-cyclohexadiene-1-ol + H2O <=> 2,5-Dichloro-2,5-cyclohexadiene-1,4-diol + Hydrochloric acid (R05370, EC 3.8.1.5). Catalysed by haloalkane dehalogenase: IC762_07260.

## Other genes on the map
- IC762_08670: cytochrome b N-terminal domain-containing protein [K00410]
- petA (IC762_08665): ubiquinol-cytochrome c reductase iron-sulfur subunit [K00411; EC 7.1.1.8]
- IC762_16620: acyl-CoA desaturase [K00507; EC 1.14.19.1]
- IC762_22850: acyl-CoA desaturase [K00507; EC 1.14.19.1]
- IC762_03910: F0F1 ATP synthase subunit A [K02108]
- IC762_03895: ATP F0F1 synthase subunit B [K02109]
- IC762_03900: F0F1 ATP synthase subunit B [K02109]
- IC762_03905: F0F1 ATP synthase subunit C [K02110]
- IC762_02000: F0F1 ATP synthase subunit alpha [K02111; EC 7.1.2.2, 7.2.2.1]
- atpD (IC762_02010): F0F1 ATP synthase subunit beta [K02112; EC 7.1.2.2, 7.2.2.1]
- IC762_01995: F0F1 ATP synthase subunit delta [K02113]
- IC762_02015: F0F1 ATP synthase subunit epsilon [K02114]
- IC762_02005: F0F1 ATP synthase subunit gamma [K02115]
- IC762_33455: cytochrome c oxidase assembly protein [K02258]
- ctaD (IC762_29930): cytochrome c oxidase subunit I [K02274; EC 7.1.1.9]
- ctaD (IC762_33470): cytochrome c oxidase subunit I [K02274; EC 7.1.1.9]
- coxB (IC762_29925): cytochrome c oxidase subunit II [K02275; EC 7.1.1.9]
- coxB (IC762_33475): cytochrome c oxidase subunit II [K02275; EC 7.1.1.9]
- IC762_29935: cytochrome c oxidase subunit 3 [K02276; EC 7.1.1.9]
- IC762_33450: cytochrome c oxidase subunit 3 [K02276; EC 7.1.1.9]
- IC762_29940: cytochrome C oxidase subunit IV family protein [K02277; EC 7.1.1.9]
- cyoC (IC762_03460): cytochrome o ubiquinol oxidase subunit III [K02299]
- cyoC (IC762_14970): cytochrome o ubiquinol oxidase subunit III [K02299]
- cyoD (IC762_03455): cytochrome o ubiquinol oxidase subunit IV [K02300]
- cyoD (IC762_14975): cytochrome o ubiquinol oxidase subunit IV [K02300]
- IC762_25950: RbsD/FucU family protein [K02431; EC 5.1.3.29]
- waaF (IC762_24595): lipopolysaccharide heptosyltransferase II [K02843; EC 2.4.99.24]
- IC762_24580: O-antigen ligase family protein [K02847; EC 2.4.99.26]
- IC762_26785: penicillin-binding protein 2 [K03587; EC 3.4.16.4]
- mtgA (IC762_02940): monofunctional biosynthetic peptidoglycan transglycosylase [K03814; EC 2.4.99.28]
- IC762_08185: aromatic ring-hydroxylating dioxygenase subunit alpha [K03862; EC 1.14.13.82]
- IC762_08195: oxidoreductase [K03863]
- IC762_12620: FAD-dependent oxidoreductase [K03885; EC 1.6.5.9]
- IC762_32595: NAD(P)/FAD-dependent oxidoreductase [K03885; EC 1.6.5.9]
- IC762_02735: penicillin-binding protein 1A [K05366; EC 2.4.99.28, 3.4.16.4]
- IC762_12575: PBP1A family penicillin-binding protein [K05366; EC 2.4.99.28, 3.4.16.4]
- IC762_14930: penicillin-binding protein 1A [K05366; EC 2.4.99.28, 3.4.16.4]
- IC762_16825: penicillin-binding protein 1A [K05366; EC 2.4.99.28, 3.4.16.4]
- pbpC (IC762_18025): penicillin-binding protein 1C [K05367; EC 2.4.99.28]
- IC762_18460: D-alanyl-D-alanine carboxypeptidase [K07258; EC 3.4.16.4]
- IC762_06335: cytochrome c family protein [K08738]
- IC762_06640: c-type cytochrome [K08738]
- IC762_32320: c-type cytochrome [K08738]
- IC762_14895: acyl-CoA--6-aminopenicillanic acid acyltransferase [K19200]

The pathway described above: Metabolic pathways - Bradyrhizobium genosp. L
KEGG pathway bgk01100

## Modules complete in this genome
- Valine/isoleucine biosynthesis, pyruvate => valine / 2-oxobutanoate => isoleucine (M00019)
- Serine biosynthesis, glycerate-3P => serine (M00020)
- Cysteine biosynthesis, serine => cysteine (M00021)
- Shikimate pathway, phosphoenolpyruvate + erythrose-4P => chorismate (M00022)
- Tryptophan biosynthesis, chorismate => tryptophan (M00023)
- Tetrahydrofolate biosynthesis, GTP => THF (M00126)
- Histidine biosynthesis, PRPP => histidine (M00026)
- Ornithine biosynthesis, glutamate => ornithine (M00028)
- De novo purine biosynthesis, PRPP + glutamine => IMP (M00048)
- Adenine ribonucleotide biosynthesis, IMP => ADP,ATP (M00049)
- Guanine ribonucleotide biosynthesis, IMP => GDP,GTP (M00050)
- Pyrimidine ribonucleotide biosynthesis, UMP => UDP/UTP,CDP/CTP (M00052)
- Polyamine biosynthesis, arginine => ornithine => putrescine (M00134)
- beta-Oxidation, acyl-CoA synthesis (M00086)
- NADH:quinone oxidoreductase, prokaryotes (M00144)
- Succinate dehydrogenase, prokaryotes (M00149)
- Citrate cycle, first carbon oxidation, oxaloacetate => 2-oxoglutarate (M00010)
- Citrate cycle, second carbon oxidation, 2-oxoglutarate => oxaloacetate (M00011)
- Glyoxylate cycle (M00012)
- Glycolysis, core module involving three-carbon compounds (M00002)
- Gluconeogenesis, oxaloacetate => fructose-6P (M00003)
- Pentose phosphate pathway (Pentose phosphate cycle) (M00004)
- PRPP biosynthesis, ribose-5P => PRPP (M00005)
- Pentose phosphate pathway, oxidative phase, glucose-6P => ribulose-5P (M00006)
- NAD biosynthesis, aspartate => quinolinate => NAD (M00115)
- Glutathione biosynthesis, glutamate => glutathione (M00118)
- Pentose phosphate pathway, non-oxidative phase, fructose-6P => ribose-5P (M00007)
- Citrate cycle (TCA cycle, Krebs cycle) (M00009)
- Proline biosynthesis, glutamate => proline (M00015)
- Lysine biosynthesis, succinyl-DAP pathway, aspartate => lysine (M00016)
- Threonine biosynthesis, aspartate => homoserine => threonine (M00018)
- Coenzyme A biosynthesis, pantothenate => CoA (M00120)
- Cobalamin biosynthesis, cobyrinate a,c-diamide => cobalamin (M00122)
- Propanoyl-CoA metabolism, propanoyl-CoA => succinyl-CoA (M00741)
- Assimilatory sulfate reduction, sulfate => H2S (M00176)
- Cytochrome bc1 complex respiratory unit (M00151)
- Cytochrome c oxidase, prokaryotes (M00155)
- UDP-Glc biosynthesis, Glc => UDP-Glc (M00549)
- Galactonate degradation, De Ley-Doudoroff pathway, galactonate => glycerate-3P (M00552)
- Glycine cleavage system (M00621)
- Cytochrome o ubiquinol oxidase (M00417)
- Assimilatory nitrate reduction, nitrate => ammonia (M00531)
- Sulfur oxidation, SOX system, thiosulfate => sulfate (M00595)
- Trehalose biosynthesis, D-glucose-1P => trehalose (M00565)
- Catechol ortho-cleavage, catechol => 3-oxoadipate (M00568)
- Isoleucine biosynthesis, threonine => 2-oxobutanoate => isoleucine (M00570)
- F-type ATPase, prokaryotes and chloroplasts (M00157)
- Leucine biosynthesis, 2-oxoisovalerate => 2-oxoisocaproate (M00432)
- Fatty acid biosynthesis, initiation (M00082)
- Fatty acid biosynthesis, elongation (M00083)
- CAM (Crassulacean acid metabolism), dark (M00168)
- Pyruvate oxidation, pyruvate => acetyl-CoA (M00307)
- beta-Oxidation (M00087)
- Phosphatidylcholine (PC) biosynthesis, PE => PC (M00091)
- Phosphatidylethanolamine (PE) biosynthesis, PA => PS => PE (M00093)
- Reductive pentose phosphate cycle (Calvin cycle) (M00165)
- CAM (Crassulacean acid metabolism), light (M00169)
- Arginine biosynthesis, ornithine => arginine (M00844)
- dTDP-L-Rha biosynthesis, Glc-1P => dTDP-L-Rha (M00793)
- Glycogen biosynthesis, glucose-1P => glycogen/starch (M00854)
- Lipoic acid biosynthesis, plants and bacteria, octanoyl-ACP => dihydrolipoyl-E2/H (M00881)
- Molybdenum cofactor biosynthesis, GTP => molybdenum cofactor (M00880)
- Proline degradation, proline => glutamate (M00970)
- Cobalamin biosynthesis, aerobic, uroporphyrinogen III => precorrin 2 => cobyrinate a,c-diamide (M00925)
- UDP-GlcNAc biosynthesis, prokaryotes, Fru-6P => UDP-GlcNAc (M00909)
- Adenine ribonucleotide degradation, AMP => Urate (M00958)
- UDP-MurNAc biosynthesis, Fru-6P => UDP-MurNAc (M00995)
- GDP-L-Fuc biosynthesis, GDP-Man => GDP-L-Fuc (M01016)
- PreQ1 biosynthesis, GTP => 7-Aminomethyl-7-deazaguanine (M00988)
- UDP-GlcA/GalA biosynthesis, UDP-Glc => UDP-GlcA => UDP-GalA (M00999)
- GDP-D-Rha4N biosynthesis, Fru-6P => GDP-D-Rha4N (M01006)
- UDP-Galf biosynthesis, UDP-Glc => UDP-Galf (M01004)
- GDP-Man biosynthesis, Fru-6P => GDP-Man (M01000)

## Related pathways
- Glycolysis / Gluconeogenesis; Citrate cycle (TCA cycle); Pentose phosphate pathway; Pentose and glucuronate interconversions; Fructose and mannose metabolism; Galactose metabolism; Ascorbate and aldarate metabolism; Fatty acid biosynthesis; Fatty acid degradation; Secondary bile acid biosynthesis; Ubiquinone and other terpenoid-quinone biosynthesis; Oxidative phosphorylation; Arginine biosynthesis; Purine metabolism; Pyrimidine metabolism; Alanine, aspartate and glutamate metabolism; Glycine, serine and threonine metabolism; Monobactam biosynthesis; Cysteine and methionine metabolism; Valine, leucine and isoleucine degradation; Valine, leucine and isoleucine biosynthesis; Lysine biosynthesis; Lysine degradation; Penicillin and cephalosporin biosynthesis; Arginine and proline metabolism; Carbapenem biosynthesis; Histidine metabolism; Tyrosine metabolism; Phenylalanine metabolism; Chlorocyclohexane and chlorobenzene degradation; Benzoate degradation; Fluorobenzoate degradation; Tryptophan metabolism; Phenylalanine, tyrosine and tryptophan biosynthesis; Novobiocin biosynthesis; Phenazine biosynthesis; beta-Alanine metabolism; Taurine and hypotaurine metabolism; Phosphonate and phosphinate metabolism; Selenocompound metabolism; Cyanoamino acid metabolism; D-Amino acid metabolism; Glutathione metabolism; Starch and sucrose metabolism; Other glycan degradation; Other types of O-glycan biosynthesis; Mannose type O-glycan biosynthesis; Amino sugar and nucleotide sugar metabolism; Streptomycin biosynthesis; Polyketide sugar unit biosynthesis; Acarbose and validamycin biosynthesis; Lipopolysaccharide biosynthesis; O-Antigen nucleotide sugar biosynthesis; Exopolysaccharide biosynthesis; Peptidoglycan biosynthesis; Teichoic acid biosynthesis; Glycerolipid metabolism; Inositol phosphate metabolism; Glycerophospholipid metabolism; Pyruvate metabolism; Xylene degradation; Toluene degradation; Chloroalkane and chloroalkene degradation; Naphthalene degradation; Aminobenzoate degradation; Glyoxylate and dicarboxylate metabolism; Nitrotoluene degradation; Propanoate metabolism; Styrene degradation; Butanoate metabolism; C5-Branched dibasic acid metabolism; One carbon pool by folate; Methane metabolism; Carbon fixation in photosynthetic organisms; Thiamine metabolism; Riboflavin metabolism; Vitamin B6 metabolism; Nicotinate and nicotinamide metabolism; Pantothenate and CoA biosynthesis; Biotin metabolism; Lipoic acid metabolism; Folate biosynthesis; Atrazine degradation; Porphyrin metabolism; Terpenoid backbone biosynthesis; Limonene degradation; Carotenoid biosynthesis; Pinene, camphor and geraniol degradation; Sesquiterpenoid and triterpenoid biosynthesis; Nitrogen metabolism; Sulfur metabolism; Caprolactam degradation; Degradation of flavonoids; Biosynthesis of various plant secondary metabolites; Biosynthesis of unsaturated fatty acids; Biosynthesis of enediyne antibiotics
